Histidine metabolism in Klebsiella pneumoniae UHKPC29
Subsystem of AGORA2 Klebsiella pneumoniae UHKPC29, a genome-scale metabolic model of Klebsiella pneumoniae UHKPC29, version 2.01. It holds 19 reactions and 39 genes.
Reactions are grouped by the subsystem they have in other AGORA2 strains.

reaction | equation | compartment | EC | gene rule | PMID
ATP phosphoribosyltransferase | ATP + 5-Phospho-alpha-D-ribose 1-diphosphate -> Diphosphate + 1-(5-Phosphoribosyl)-ATP | cytoplasm | 2.4.2.17 | WP_002912152.1 or HK47_RS14640 | -
phosphoribosyl-ATP pyrophosphatase | H2O + 1-(5-Phosphoribosyl)-ATP -> H+ + Diphosphate + 1-(5-Phosphoribosyl)-AMP | cytoplasm | 3.6.1.31 | HK47_RS14605 and HK47_RS14605 | -
phosphoribosyl-AMP cyclohydrolase | H2O + 1-(5-Phosphoribosyl)-AMP -> 1-(5-Phosphoribosyl)-5-[(5-phosphoribosylamino)methylideneamino]imidazole-4-carboxamide | cytoplasm | 3.5.4.19 | HK47_RS14605 and HK47_RS14605 | -
1-(5-phosphoribosyl)-5-[(5-phosphoribosylamino)methylideneamino)imidazole-4-carboxamide isomerase | 1-(5-Phosphoribosyl)-5-[(5-phosphoribosylamino)methylideneamino]imidazole-4-carboxamide <-> 5-[(5-phospho-1-deoxyribulos-1-ylamino)methylideneamino]-1-(5-phosphoribosyl)imidazole-4-carboxamide | cytoplasm | 5.3.1.16 | HK47_RS14615 | -
Imidazole-glycerol-3-phosphate synthase | L-glutamine + 5-[(5-phospho-1-deoxyribulos-1-ylamino)methylideneamino]-1-(5-phosphoribosyl)imidazole-4-carboxamide -> 5-Amino-1-(5-Phospho-D-ribosyl)imidazole-4-carboxamide + D-erythro-1-(Imidazol-4-yl)glycerol 3-phosphate + L-glutamate + H+ | cytoplasm | 2.4.2.- | (WP_002912259.1 or HK47_RS14610) and HK47_RS14620 | -
imidazoleglycerol-phosphate dehydratase | D-erythro-1-(Imidazol-4-yl)glycerol 3-phosphate -> H2O + 3-(Imidazol-4-yl)-2-oxopropyl phosphate | cytoplasm | 4.2.1.19 | HK47_RS14625 or HK47_RS00595 or WP_004150913.1 | -
Histidinol-phosphate aminotransferase (EC 2.6.1.9) | 2-Oxoglutarate + L-Histidinol phosphate <-> L-glutamate + 3-(Imidazol-4-yl)-2-oxopropyl phosphate | cytoplasm | 2.6.1.9 | (WP_002912220.1 or HK47_RS14630) and unknown gene | -
histidinol-phosphatase | H2O + L-Histidinol phosphate -> L-Histidinol + phosphate | cytoplasm | 3.1.3.15 | HK47_RS14625 | -
histidinol dehydrogenase | H2O + L-Histidinol + 2 NAD+ -> 3 H+ + L-histidine + 2 NADH | cytoplasm | 1.1.1.23 | HK47_RS14635 or WP_004152514.1 | -
Histidase | L-histidine -> Ammonium + Urocanate | cytoplasm | 4.3.1.3 | WP_002895420.1 or HK47_RS24315 | -
Urocanase | H2O + Urocanate -> 4-Imidazolone-5-propanoate | cytoplasm | 4.2.1.49 | HK47_RS24310 or WP_004151699.1 | -
Imidazolonepropionase | 4-Imidazolone-5-propanoate + H2O -> N-Formimidoyl-L-glutamate + H+ | cytoplasm | 3.5.2.7 | WP_004151697.1 or HK47_RS24295 | -
formimidoylglutamase | N-Formimidoyl-L-glutamate + H2O + H+ -> Formamide + L-glutamate | cytoplasm | 3.5.3.8 | HK47_RS24300 or HK47_RS18290 | -
Histidine Decarboxylase | H+ + L-histidine -> CO2 + Histamine | cytoplasm | 4.1.1.22, 4.1.1.28 | HK47_RS19195 or WP_004151857.1 | -
L-histidinol:NAD+ oxidoreductase | L-Histidinol + NAD+ <-> H+ + L-Histidinal + NADH | cytoplasm | - | HK47_RS14635 or WP_004152514.1 or HK47_RS14635 or WP_004152514.1 | -
L-histidinal:NAD+ oxidoreductase | H2O + L-Histidinal + NAD+ -> 2 H+ + L-histidine + NADH | cytoplasm | - | HK47_RS14635 or WP_004152514.1 or HK47_RS14635 or WP_004152514.1 | -
Imidazole Acetaldeyde Dehydrogenase | H2O + imidazole-4-acetaldehyde + NAD+ -> 2 H+ + imidazol-4-ylacetate + NADH | cytoplasm | 1.2.1.3 | HK47_RS00980 or WP_002915818.1 or WP_002901243.1 or WP_004151568.1 or WP_004152003.1 or WP_004150814.1 or HK47_RS06010 or WP_004151779.1 or WP_004151810.1 or HK47_RS19030 or WP_004151035.1 | -
iad[c] amidohydrolase | H2O + Indole-3-acetamide -> indole-3-acetate + Ammonium | cytoplasm | 3.5.1.4 | HK47_RS05215 or HK47_RS19655 | -
N-Formyl-L-aspartate amidohydrolase | H2O + N-Formyl-L-aspartate <-> L-aspartate + Formate | cytoplasm | - | WP_002898927.1 or HK47_RS26200 | -

Genes: WP_002912152.1, HK47_RS14640, HK47_RS24300, HK47_RS18290, WP_002895420.1, HK47_RS24315, HK47_RS19195, WP_004151857.1, HK47_RS14635, WP_004152514.1, HK47_RS14625, WP_002912220.1, HK47_RS14630, WP_002912259.1, HK47_RS14610, HK47_RS14620, HK47_RS00595, WP_004150913.1, HK47_RS00980, WP_002915818.1, WP_002901243.1, WP_004151568.1, WP_004152003.1, WP_004150814.1, HK47_RS06010, WP_004151779.1, WP_004151810.1, HK47_RS19030, WP_004151035.1, HK47_RS05215, HK47_RS19655, WP_004151697.1, HK47_RS24295, WP_002898927.1, HK47_RS26200, HK47_RS14605, HK47_RS14615, HK47_RS24310, WP_004151699.1